Fatty acid metabolism - Pedobacter sp. PACM 27299
KEGG pathway pep01212
Organism: Pedobacter sp. PACM 27299 (Prokaryotes > Bacteria > Bacteroidota > Pedobacter)
The steps and any description are KEGG's general ones. This genome's genes are matched to them by orthology.
Class: Pathway map

[Fatty acid biosynthesis, elongation (module M00083, complete in this genome)]
Step 1: Acetyl-[acyl-carrier protein] + Malonyl-[acyl-carrier protein] => Acetoacetyl-[acp]. Acetyl-[acyl-carrier protein] + Malonyl-[acyl-carrier protein] <=> Acetoacetyl-[acp] + CO2 + Acyl-carrier protein (R04355, EC 2.3.1.179, 2.3.1.41). Catalysed by 3-oxoacyl-[acyl-carrier-protein] synthase I: AQ505_19165; 3-oxoacyl-[acyl-carrier-protein] synthase II: AQ505_00995, AQ505_17650.
Step 2: Acetoacetyl-[acp] => (3R)-3-Hydroxybutanoyl-[acyl-carrier protein]. (3R)-3-Hydroxybutanoyl-[acyl-carrier protein] + NADP+ <=> Acetoacetyl-[acp] + NADPH + H+ (R04533, EC 1.1.1.100). Catalysed by 3-oxoacyl-[acyl-carrier protein] reductase: AQ505_03405, AQ505_04255, AQ505_10760, AQ505_11695, AQ505_15090, AQ505_23280.
Step 3: (3R)-3-Hydroxybutanoyl-[acyl-carrier protein] => But-2-enoyl-[acyl-carrier protein]. (3R)-3-Hydroxybutanoyl-[acyl-carrier protein] <=> But-2-enoyl-[acyl-carrier protein] + H2O (R04428, EC 4.2.1.59). Catalysed by 3-hydroxyacyl-[acyl-carrier-protein] dehydratase: AQ505_19160; UDP-3-O-[3-hydroxymyristoyl] N-acetylglucosamine deacetylase / 3-hydroxyacyl-[acyl-carrier-protein] dehydratase: AQ505_00530.
Step 4: But-2-enoyl-[acyl-carrier protein] => Butyryl-[acp]. Butyryl-[acp] + NAD+ <=> But-2-enoyl-[acyl-carrier protein] + NADH + H+ (R04429, EC 1.3.1.9). Catalysed by enoyl-[acyl-carrier protein] reductase / trans-2-enoyl-CoA reductase (NAD+): AQ505_19710; enoyl-[acyl-carrier protein] reductase II: AQ505_02330.
Step 5: Butyryl-[acp] + Malonyl-[acyl-carrier protein] => 3-Oxohexanoyl-[acp]. Butyryl-[acp] + Malonyl-[acyl-carrier protein] <=> 3-Oxohexanoyl-[acp] + CO2 + Acyl-carrier protein (R04952, EC 2.3.1.179, 2.3.1.41). Catalysed by 3-oxoacyl-[acyl-carrier-protein] synthase I: AQ505_19165; 3-oxoacyl-[acyl-carrier-protein] synthase II: AQ505_00995, AQ505_17650.
Step 6: 3-Oxohexanoyl-[acp] => (3R)-3-Hydroxyhexanoyl-[acyl-carrier protein]. (3R)-3-Hydroxyhexanoyl-[acyl-carrier protein] + NADP+ <=> 3-Oxohexanoyl-[acp] + NADPH + H+ (R04953, EC 1.1.1.100). Catalysed by 3-oxoacyl-[acyl-carrier protein] reductase: AQ505_03405, AQ505_04255, AQ505_10760, AQ505_11695, AQ505_15090, AQ505_23280.
Step 7: (3R)-3-Hydroxyhexanoyl-[acyl-carrier protein] => trans-Hex-2-enoyl-[acp]. (3R)-3-Hydroxyhexanoyl-[acyl-carrier protein] <=> trans-Hex-2-enoyl-[acp] + H2O (R04954, EC 4.2.1.59). Catalysed by 3-hydroxyacyl-[acyl-carrier-protein] dehydratase: AQ505_19160; UDP-3-O-[3-hydroxymyristoyl] N-acetylglucosamine deacetylase / 3-hydroxyacyl-[acyl-carrier-protein] dehydratase: AQ505_00530.
Step 8: trans-Hex-2-enoyl-[acp] => Hexanoyl-[acp]. Hexanoyl-[acp] + NAD+ <=> trans-Hex-2-enoyl-[acp] + NADH + H+ (R04955, EC 1.3.1.9). Catalysed by enoyl-[acyl-carrier protein] reductase / trans-2-enoyl-CoA reductase (NAD+): AQ505_19710; enoyl-[acyl-carrier protein] reductase II: AQ505_02330.
Step 9: Hexanoyl-[acp] + Malonyl-[acyl-carrier protein] => 3-Oxooctanoyl-[acp]. Hexanoyl-[acp] + Malonyl-[acyl-carrier protein] <=> 3-Oxooctanoyl-[acp] + CO2 + Acyl-carrier protein (R04957, EC 2.3.1.179, 2.3.1.41). Catalysed by 3-oxoacyl-[acyl-carrier-protein] synthase I: AQ505_19165; 3-oxoacyl-[acyl-carrier-protein] synthase II: AQ505_00995, AQ505_17650.
Step 10: 3-Oxooctanoyl-[acp] => (3R)-3-Hydroxyoctanoyl-[acyl-carrier protein]. (3R)-3-Hydroxyoctanoyl-[acyl-carrier protein] + NADP+ <=> 3-Oxooctanoyl-[acp] + NADPH + H+ (R04536, EC 1.1.1.100). Catalysed by 3-oxoacyl-[acyl-carrier protein] reductase: AQ505_03405, AQ505_04255, AQ505_10760, AQ505_11695, AQ505_15090, AQ505_23280.
Step 11: (3R)-3-Hydroxyoctanoyl-[acyl-carrier protein] => trans-Oct-2-enoyl-[acp]. (3R)-3-Hydroxyoctanoyl-[acyl-carrier protein] <=> trans-Oct-2-enoyl-[acp] + H2O (R04537, EC 4.2.1.59). Catalysed by 3-hydroxyacyl-[acyl-carrier-protein] dehydratase: AQ505_19160; UDP-3-O-[3-hydroxymyristoyl] N-acetylglucosamine deacetylase / 3-hydroxyacyl-[acyl-carrier-protein] dehydratase: AQ505_00530.
Step 12: trans-Oct-2-enoyl-[acp] => Octanoyl-[acp]. Octanoyl-[acp] + NAD+ <=> trans-Oct-2-enoyl-[acp] + NADH + H+ (R04958, EC 1.3.1.9). Catalysed by enoyl-[acyl-carrier protein] reductase / trans-2-enoyl-CoA reductase (NAD+): AQ505_19710; enoyl-[acyl-carrier protein] reductase II: AQ505_02330.
Step 13: Octanoyl-[acp] + Malonyl-[acyl-carrier protein] => 3-Oxodecanoyl-[acp]. Octanoyl-[acp] + Malonyl-[acyl-carrier protein] <=> 3-Oxodecanoyl-[acp] + CO2 + Acyl-carrier protein (R04960, EC 2.3.1.179, 2.3.1.41). Catalysed by 3-oxoacyl-[acyl-carrier-protein] synthase I: AQ505_19165; 3-oxoacyl-[acyl-carrier-protein] synthase II: AQ505_00995, AQ505_17650.
Step 14: 3-Oxodecanoyl-[acp] => (3R)-3-Hydroxydecanoyl-[acyl-carrier protein]. (3R)-3-Hydroxydecanoyl-[acyl-carrier protein] + NADP+ <=> 3-Oxodecanoyl-[acp] + NADPH (R04534, EC 1.1.1.100). Catalysed by 3-oxoacyl-[acyl-carrier protein] reductase: AQ505_03405, AQ505_04255, AQ505_10760, AQ505_11695, AQ505_15090, AQ505_23280.
Step 15: (3R)-3-Hydroxydecanoyl-[acyl-carrier protein] => trans-Dec-2-enoyl-[acp]. (3R)-3-Hydroxydecanoyl-[acyl-carrier protein] <=> trans-Dec-2-enoyl-[acp] + H2O (R04535, EC 4.2.1.59). Catalysed by 3-hydroxyacyl-[acyl-carrier-protein] dehydratase: AQ505_19160; UDP-3-O-[3-hydroxymyristoyl] N-acetylglucosamine deacetylase / 3-hydroxyacyl-[acyl-carrier-protein] dehydratase: AQ505_00530.
Step 16: trans-Dec-2-enoyl-[acp] => Decanoyl-[acp]. Decanoyl-[acp] + NAD+ <=> trans-Dec-2-enoyl-[acp] + NADH + H+ (R04961, EC 1.3.1.9). Catalysed by enoyl-[acyl-carrier protein] reductase / trans-2-enoyl-CoA reductase (NAD+): AQ505_19710; enoyl-[acyl-carrier protein] reductase II: AQ505_02330.
Step 17: Decanoyl-[acp] + Malonyl-[acyl-carrier protein] => 3-Oxododecanoyl-[acp]. Decanoyl-[acp] + Malonyl-[acyl-carrier protein] <=> 3-Oxododecanoyl-[acp] + CO2 + Acyl-carrier protein (R04963, EC 2.3.1.179, 2.3.1.41). Catalysed by 3-oxoacyl-[acyl-carrier-protein] synthase I: AQ505_19165; 3-oxoacyl-[acyl-carrier-protein] synthase II: AQ505_00995, AQ505_17650.
Step 18: 3-Oxododecanoyl-[acp] => (3R)-3-Hydroxydodecanoyl-[acyl-carrier protein]. (3R)-3-Hydroxydodecanoyl-[acyl-carrier protein] + NADP+ <=> 3-Oxododecanoyl-[acp] + NADPH + H+ (R04964, EC 1.1.1.100). Catalysed by 3-oxoacyl-[acyl-carrier protein] reductase: AQ505_03405, AQ505_04255, AQ505_10760, AQ505_11695, AQ505_15090, AQ505_23280.
Step 19: (3R)-3-Hydroxydodecanoyl-[acyl-carrier protein] => trans-Dodec-2-enoyl-[acp]. (3R)-3-Hydroxydodecanoyl-[acyl-carrier protein] <=> trans-Dodec-2-enoyl-[acp] + H2O (R04965, EC 4.2.1.59). Catalysed by 3-hydroxyacyl-[acyl-carrier-protein] dehydratase: AQ505_19160; UDP-3-O-[3-hydroxymyristoyl] N-acetylglucosamine deacetylase / 3-hydroxyacyl-[acyl-carrier-protein] dehydratase: AQ505_00530.
Step 20: trans-Dodec-2-enoyl-[acp] => Dodecanoyl-[acyl-carrier protein]. Dodecanoyl-[acyl-carrier protein] + NAD+ <=> trans-Dodec-2-enoyl-[acp] + NADH + H+ (R04724, EC 1.3.1.9). Catalysed by enoyl-[acyl-carrier protein] reductase / trans-2-enoyl-CoA reductase (NAD+): AQ505_19710; enoyl-[acyl-carrier protein] reductase II: AQ505_02330.
Step 21: Dodecanoyl-[acyl-carrier protein] + Malonyl-[acyl-carrier protein] => 3-Oxotetradecanoyl-[acp]. Dodecanoyl-[acyl-carrier protein] + Malonyl-[acyl-carrier protein] <=> 3-Oxotetradecanoyl-[acp] + CO2 + Acyl-carrier protein (R04726, EC 2.3.1.179, 2.3.1.41). Catalysed by 3-oxoacyl-[acyl-carrier-protein] synthase I: AQ505_19165; 3-oxoacyl-[acyl-carrier-protein] synthase II: AQ505_00995, AQ505_17650.
Step 22: 3-Oxotetradecanoyl-[acp] => (3R)-3-Hydroxytetradecanoyl-[acyl-carrier protein]. (3R)-3-Hydroxytetradecanoyl-[acyl-carrier protein] + NADP+ <=> 3-Oxotetradecanoyl-[acp] + NADPH + H+ (R04566, EC 1.1.1.100). Catalysed by 3-oxoacyl-[acyl-carrier protein] reductase: AQ505_03405, AQ505_04255, AQ505_10760, AQ505_11695, AQ505_15090, AQ505_23280.
Step 23: (3R)-3-Hydroxytetradecanoyl-[acyl-carrier protein] => trans-Tetradec-2-enoyl-[acp]. (3R)-3-Hydroxytetradecanoyl-[acyl-carrier protein] <=> trans-Tetradec-2-enoyl-[acp] + H2O (R04568, EC 4.2.1.59). Catalysed by 3-hydroxyacyl-[acyl-carrier-protein] dehydratase: AQ505_19160; UDP-3-O-[3-hydroxymyristoyl] N-acetylglucosamine deacetylase / 3-hydroxyacyl-[acyl-carrier-protein] dehydratase: AQ505_00530.
Step 24: trans-Tetradec-2-enoyl-[acp] => Tetradecanoyl-[acp]. Tetradecanoyl-[acp] + NAD+ <=> trans-Tetradec-2-enoyl-[acp] + NADH + H+ (R04966, EC 1.3.1.9). Catalysed by enoyl-[acyl-carrier protein] reductase / trans-2-enoyl-CoA reductase (NAD+): AQ505_19710; enoyl-[acyl-carrier protein] reductase II: AQ505_02330.
Step 25: Tetradecanoyl-[acp] + Malonyl-[acyl-carrier protein] => 3-Oxohexadecanoyl-[acp]. Tetradecanoyl-[acp] + Malonyl-[acyl-carrier protein] <=> 3-Oxohexadecanoyl-[acp] + CO2 + Acyl-carrier protein (R04968, EC 2.3.1.179, 2.3.1.41). Catalysed by 3-oxoacyl-[acyl-carrier-protein] synthase I: AQ505_19165; 3-oxoacyl-[acyl-carrier-protein] synthase II: AQ505_00995, AQ505_17650.
Step 26: 3-Oxohexadecanoyl-[acp] => (3R)-3-Hydroxypalmitoyl-[acyl-carrier protein]. (3R)-3-Hydroxypalmitoyl-[acyl-carrier protein] + NADP+ <=> 3-Oxohexadecanoyl-[acp] + NADPH + H+ (R04543, EC 1.1.1.100). Catalysed by 3-oxoacyl-[acyl-carrier protein] reductase: AQ505_03405, AQ505_04255, AQ505_10760, AQ505_11695, AQ505_15090, AQ505_23280.
Step 27: (3R)-3-Hydroxypalmitoyl-[acyl-carrier protein] => trans-Hexadec-2-enoyl-[acp]. (3R)-3-Hydroxypalmitoyl-[acyl-carrier protein] <=> trans-Hexadec-2-enoyl-[acp] + H2O (R04544, EC 4.2.1.59). Catalysed by 3-hydroxyacyl-[acyl-carrier-protein] dehydratase: AQ505_19160; UDP-3-O-[3-hydroxymyristoyl] N-acetylglucosamine deacetylase / 3-hydroxyacyl-[acyl-carrier-protein] dehydratase: AQ505_00530.
Step 28: trans-Hexadec-2-enoyl-[acp] => Hexadecanoyl-[acp]. Hexadecanoyl-[acp] + NAD+ <=> trans-Hexadec-2-enoyl-[acp] + NADH + H+ (R04969, EC 1.3.1.9). Catalysed by enoyl-[acyl-carrier protein] reductase / trans-2-enoyl-CoA reductase (NAD+): AQ505_19710; enoyl-[acyl-carrier protein] reductase II: AQ505_02330.

[Fatty acid biosynthesis, initiation (module M00082, complete in this genome)]
Step 1: Acetyl-CoA => Malonyl-CoA. ATP + Acetyl-CoA + HCO3- <=> ADP + Orthophosphate + Malonyl-CoA (R00742, EC 6.4.1.2). Catalysed by acetyl-CoA carboxylase, biotin carboxylase subunit: AQ505_02460, AQ505_04920; acetyl-CoA carboxylase carboxyl transferase subunit alpha: AQ505_23745; acetyl-CoA carboxylase carboxyl transferase subunit beta: AQ505_20935; acetyl-CoA carboxylase biotin carboxyl carrier protein: AQ505_02465.
Step 2: Malonyl-CoA => Malonyl-[acyl-carrier protein]. Malonyl-CoA + Acyl-carrier protein <=> CoA + Malonyl-[acyl-carrier protein] (R01626, EC 2.3.1.39). Catalysed by [acyl-carrier-protein] S-malonyltransferase: AQ505_01240.
Step 3: From the substrate of step 1: Acetyl-CoA => Acetyl-[acyl-carrier protein]. Reaction R01624. No gene is listed for this step.
Step 4: Acetyl-[acyl-carrier protein] + Malonyl-[acyl-carrier protein] => Acetoacetyl-[acp]. Reaction R04355 (AQ505_19165, AQ505_00995, AQ505_17650), as in step 1 of module M00083.
  Alternative to steps 3-4: Acetyl-CoA + Malonyl-[acyl-carrier protein] => Acetoacetyl-[acp]. Acetyl-CoA + Malonyl-[acyl-carrier protein] <=> Acetoacetyl-[acp] + CoA + CO2 (R10707, EC 2.3.1.180). Catalysed by 3-oxoacyl-[acyl-carrier-protein] synthase III: AQ505_00320, AQ505_02470, AQ505_18395, AQ505_24960.

[Further reactions]
  (S)-3-Hydroxyhexadecanoyl-CoA <=> 3-Oxopalmitoyl-CoA. (S)-3-Hydroxyhexadecanoyl-CoA + NAD+ <=> 3-Oxopalmitoyl-CoA + NADH + H+ (R04737, EC 1.1.1.35). Catalysed by 3-hydroxyacyl-CoA dehydrogenase: AQ505_02885.
  3-Oxopalmitoyl-CoA <=> Tetradecanoyl-CoA + Acetyl-CoA. Tetradecanoyl-CoA + Acetyl-CoA <=> CoA + 3-Oxopalmitoyl-CoA (R03991, EC 2.3.1.16). Catalysed by acetyl-CoA acyltransferase: AQ505_02890.
  (S)-3-Hydroxytetradecanoyl-CoA <=> 3-Oxotetradecanoyl-CoA. (S)-3-Hydroxytetradecanoyl-CoA + NAD+ <=> 3-Oxotetradecanoyl-CoA + NADH (R04739, EC 1.1.1.35). Catalysed by 3-hydroxyacyl-CoA dehydrogenase: AQ505_02885.
  3-Oxotetradecanoyl-CoA <=> Lauroyl-CoA + Acetyl-CoA. Lauroyl-CoA + Acetyl-CoA <=> CoA + 3-Oxotetradecanoyl-CoA (R03858, EC 2.3.1.16). Catalysed by acetyl-CoA acyltransferase: AQ505_02890.
  (S)-3-Hydroxydodecanoyl-CoA <=> 3-Oxododecanoyl-CoA. (S)-3-Hydroxydodecanoyl-CoA + NAD+ <=> 3-Oxododecanoyl-CoA + NADH + H+ (R04741, EC 1.1.1.35). Catalysed by 3-hydroxyacyl-CoA dehydrogenase: AQ505_02885.
  3-Oxododecanoyl-CoA <=> Decanoyl-CoA + Acetyl-CoA. Decanoyl-CoA + Acetyl-CoA <=> CoA + 3-Oxododecanoyl-CoA (R04742, EC 2.3.1.16). Catalysed by acetyl-CoA acyltransferase: AQ505_02890.
  (S)-Hydroxydecanoyl-CoA <=> 3-Oxodecanoyl-CoA. (S)-Hydroxydecanoyl-CoA + NAD+ <=> 3-Oxodecanoyl-CoA + NADH + H+ (R04743, EC 1.1.1.35). Catalysed by 3-hydroxyacyl-CoA dehydrogenase: AQ505_02885.
  3-Oxodecanoyl-CoA <=> Octanoyl-CoA + Acetyl-CoA. Octanoyl-CoA + Acetyl-CoA <=> CoA + 3-Oxodecanoyl-CoA (R03778, EC 2.3.1.16). Catalysed by acetyl-CoA acyltransferase: AQ505_02890.
  (S)-3-Hydroxyoctanoyl-CoA <=> 3-Oxooctanoyl-CoA. (S)-3-Hydroxyoctanoyl-CoA + NAD+ <=> 3-Oxooctanoyl-CoA + NADH + H+ (R04745, EC 1.1.1.35). Catalysed by 3-hydroxyacyl-CoA dehydrogenase: AQ505_02885.
  3-Oxooctanoyl-CoA <=> Hexanoyl-CoA + Acetyl-CoA. Hexanoyl-CoA + Acetyl-CoA <=> CoA + 3-Oxooctanoyl-CoA (R04747, EC 2.3.1.16). Catalysed by acetyl-CoA acyltransferase: AQ505_02890.
  (S)-Hydroxyhexanoyl-CoA <=> 3-Oxohexanoyl-CoA. (S)-Hydroxyhexanoyl-CoA + NAD+ <=> 3-Oxohexanoyl-CoA + NADH + H+ (R04748, EC 1.1.1.35). Catalysed by 3-hydroxyacyl-CoA dehydrogenase: AQ505_02885.
  3-Oxohexanoyl-CoA <=> Butanoyl-CoA + Acetyl-CoA. Acetyl-CoA + Butanoyl-CoA <=> CoA + 3-Oxohexanoyl-CoA (R01177, EC 2.3.1.16, 2.3.1.9). Catalysed by acetyl-CoA C-acetyltransferase: AQ505_06990; acetyl-CoA acyltransferase: AQ505_02890.
  (S)-3-Hydroxybutanoyl-CoA <=> Acetoacetyl-CoA. (S)-3-Hydroxybutanoyl-CoA + NAD+ <=> Acetoacetyl-CoA + NADH + H+ (R01975, EC 1.1.1.35). Catalysed by 3-hydroxyacyl-CoA dehydrogenase: AQ505_02885.
  Acetoacetyl-CoA <=> Acetyl-CoA. 2 Acetyl-CoA <=> CoA + Acetoacetyl-CoA (R00238, EC 2.3.1.16, 2.3.1.9). Catalysed by acetyl-CoA C-acetyltransferase: AQ505_06990; acetyl-CoA acyltransferase: AQ505_02890.
  Hexadecanoic acid => Palmitoyl-CoA. ATP + Hexadecanoic acid + CoA <=> AMP + Palmitoyl-CoA + Diphosphate (R01280, EC 6.2.1.3). Catalysed by long-chain-fatty-acid---CoA ligase: AQ505_02860, AQ505_19555.
  Hexadecanoyl-[acp] => 3-Oxostearoyl-[acp]. Hexadecanoyl-[acp] + Malonyl-[acyl-carrier protein] <=> 3-Oxostearoyl-[acp] + Acyl-carrier protein + CO2 (R07762, EC 2.3.1.179, 2.3.1.41). Catalysed by 3-oxoacyl-[acyl-carrier-protein] synthase I: AQ505_19165; 3-oxoacyl-[acyl-carrier-protein] synthase II: AQ505_00995, AQ505_17650.
  3-Oxostearoyl-[acp] => (3R)-3-Hydroxyoctadecanoyl-[acyl-carrier protein]. 3-Oxostearoyl-[acp] + NADPH + H+ <=> (3R)-3-Hydroxyoctadecanoyl-[acyl-carrier protein] + NADP+ (R07763, EC 1.1.1.100). Catalysed by 3-oxoacyl-[acyl-carrier protein] reductase: AQ505_03405, AQ505_04255, AQ505_10760, AQ505_11695, AQ505_15090, AQ505_23280.
  (3R)-3-Hydroxyoctadecanoyl-[acyl-carrier protein] => (2E)-Octadecenoyl-[acp]. (3R)-3-Hydroxyoctadecanoyl-[acyl-carrier protein] <=> (2E)-Octadecenoyl-[acp] + H2O (R07764, EC 2.3.1.-, 4.2.1.-). Catalysed by 3-hydroxyacyl-[acyl-carrier-protein] dehydratase: AQ505_19160.
  (2E)-Octadecenoyl-[acp] => Octadecanoyl-[acyl-carrier protein]. (2E)-Octadecenoyl-[acp] + NADH + H+ <=> Octadecanoyl-[acyl-carrier protein] + NAD+ (R07765, EC 1.3.1.9). Catalysed by enoyl-[acyl-carrier protein] reductase II: AQ505_02330.
  Links Octadecanoyl-[acyl-carrier protein] and Oleoyl-[acyl-carrier protein]. Octadecanoyl-[acyl-carrier protein] + 2 Reduced ferredoxin + Oxygen + 2 H+ <=> Oleoyl-[acyl-carrier protein] + 2 Oxidized ferredoxin + 2 H2O (R03370, EC 1.14.19.2). Catalysed by acyl-[acyl-carrier protein] desaturase: AQ505_21935.
  Links Stearoyl-CoA and Oleoyl-CoA. Stearoyl-CoA + 2 Ferrocytochrome b5 + Oxygen + 2 H+ <=> Oleoyl-CoA + 2 Ferricytochrome b5 + 2 H2O (R02222, EC 1.14.19.1). Catalysed by stearoyl-CoA desaturase (Delta-9 desaturase): AQ505_04105.

[Modules complete in this genome]
  beta-Oxidation, acyl-CoA synthesis (M00086)
  Fatty acid biosynthesis, initiation (M00082)
  Fatty acid biosynthesis, elongation (M00083)
